Nicotinate and nicotinamide metabolism in Acinetobacter baumannii D1279779
Subsystem of Path2Models BMID000000142394, a genome-scale metabolic model of Acinetobacter baumannii D1279779. It holds 15 reactions and 15 genes.
The model assigns no subsystems; reactions are grouped by the KEGG pathway of their KEGG reaction, so a group may be only a fragment of its pathway. Arrows are two-way because the pipeline did not curate directions.

1. L-aspartate:NADP+ oxidoreductase (deaminating) (MNXR60407_i), EC 1.4.1.21
   H(+) + H(+) + Iminoaspartate + NADPH <-> L-aspartate(1-) + NADP(+)  (intracellular)
   Genes: ABD1_09080 or ABD1_25130

2. L-aspartate:NAD+ oxidoreductase (deaminating) (MNXR55081_i), EC 1.4.1.21
   H(+) + H(+) + NADH(2-) + Iminoaspartate <-> L-aspartate(1-) + NAD(+)  (intracellular)
   Genes: ABD1_09080 or ABD1_25130

3. L-aspartate:oxygen oxidoreductase (MNXR55085_i), EC 1.4.3.16
   H(+) + hydrogen peroxide + Iminoaspartate <-> dioxygen + L-aspartate(1-)  (intracellular)
   Genes: ABD1_25130 or ABD1_09080

4. Deamido-NAD+:L-glutamine amido-ligase (AMP-forming) (MNXR33034_i), EC 6.3.1.5, 6.3.5.1
   H2O + ATP + deamido-NAD(2-) + L-glutamine zwitterion <-> H(+) + diphosphate(3-) + AMP + NAD(+) + L-glutamate  (intracellular)
   Genes: ABD1_08060

5. NAD+ phosphohydrolase (MNXR3745_i), EC 3.6.1.22, 3.6.1.9, 6.5.1.2
   H2O + NAD(+) <-> 2 H(+) + AMP + beta-nicotinamide D-ribonucleotide  (intracellular)
   Genes: ABD1_10710

6. Nicotinamide ribonucleotide phosphohydrolase (MNXR15016_i), EC 3.1.3.5
   H2O + beta-nicotinamide D-ribonucleotide <-> beta-nicotinamide D-riboside + phosphate  (intracellular)
   Genes: ABD1_17490 or ABD1_24200

7. ATP:NAD+ 2'-phosphotransferase (MNXR3759_i), EC 2.7.1.23
   H(+) + NADP(+) + ADP <-> ATP + NAD(+)  (intracellular)
   Genes: ABD1_22810 or ABD1_05730 or ABD1_05740 or ABD1_05750 or ABD1_23300

8. NADPH:NAD+ oxidoreductase (MNXR3771_i), EC 1.6.1.1, 1.6.1.2
   NADPH + NAD(+) <-> NADH(2-) + NADP(+)  (intracellular)
   Genes: ABD1_23300 or ABD1_05730 or ABD1_05740 or ABD1_05750 or ABD1_22810

9. deamido-NAD+:ammonia ligase (AMP-forming) (MNXR3769_i), EC 6.3.1.5, 6.3.5.1
   H(+) + diphosphate(3-) + AMP + NAD(+) <-> NH4(+) + ATP + deamido-NAD(2-)  (intracellular)
   Genes: ABD1_08060

10. Deamino-NAD+ nucleotidohydrolase (MNXR1659_i), EC 3.6.1.22, 3.6.1.9
   H2O + deamido-NAD(2-) <-> 2 H(+) + AMP + nicotinate beta-D-ribonucleotide  (intracellular)
   Genes: ABD1_10710

11. Nicotinate-nucleotide:pyrophosphate phosphoribosyltransferase (carboxylating) (MNXR55770_i), EC 2.4.2.19
   2 H(+) + 5-phosphoribosyl diphosphate + quinolinate(2-) <-> diphosphate(3-) + CO(2) + nicotinate beta-D-ribonucleotide  (intracellular)
   Genes: ABD1_00440

12. Nicotinate D-ribonucleotide phosphohydrolase (MNXR3870_i), EC 3.1.3.5
   nicotinate beta-D-ribonucleotide + H2O <-> beta-D-ribosylnicotinate + phosphate  (intracellular)
   Genes: ABD1_17490 or ABD1_24200

13. Nicotinate D-ribonucleotide:diphosphate phosphoribosyltransferase (MNXR55749_i), EC 2.4.2.11
   H(+) + nicotinate + 5-phosphoribosyl diphosphate <-> diphosphate(3-) + nicotinate beta-D-ribonucleotide  (intracellular)
   Genes: ABD1_32820

14. Nicotinamide amidohydrolase (MNXR3835_i), EC 3.5.1.19
   H2O + nicotinamide <-> NH4(+) + nicotinate  (intracellular)
   Genes: ABD1_33230

15. glycerone phosphate:iminosuccinate alkyltransferase (cyclizing) (MNXR55871_i), EC 2.5.1.72
   Iminoaspartate + glycerone phosphate <-> 2 H2O + quinolinate(2-) + phosphate  (intracellular)
   Genes: ABD1_06620